AGORA2 Streptococcus sanguinis SK72: Butanoate metabolism
Organism: Streptococcus sanguinis SK72
6 reactions and 8 genes.

1. acetolactate decarboxylase, EC 4.1.1.5
   (S)-2-Acetolactate + H+ => (R)-Acetoin + CO2  (cytosol)
   Genes: HMPREF9381_RS07765 or WP_002904263.1

2. acetoin dehydrogenase complex, EC 2.3.1.190
   (R)-Acetoin + CoA + NAD+ <=> Acetaldehyde + Acetyl-CoA + H+ + NADH  (cytosol)
   Genes: HMPREF9381_RS06600 and HMPREF9381_RS06605 and HMPREF9381_RS06610 and HMPREF9381_RS06615

3. R R butanediol dehydrogenase, EC 1.1.1.4
   R R 2 3 Butanediol + NAD+ <=> (R)-Acetoin + H+ + NADH  (cytosol)
   Genes: HMPREF9381_RS09300

4. acyl-CoA dehydrogenase (butanoyl-CoA), EC 1.3.8.1
   crotonoyl-CoA(4-) + H+ + NADH <=> Butanoyl-CoA + NAD+  (cytosol)
   Genes: HMPREF9381_RS02950

5. acyl-CoA dehydrogenase (hexanoyl-CoA), EC 1.3.8.1
   H+ + trans-Hex-2-enoyl-CoA + NADH <=> Hexanoyl-CoA (n-C6:0CoA) + NAD+  (cytosol)
   Genes: HMPREF9381_RS02950

6. (S,S)-Butane-2,3-diol:NAD+ oxidoreductase, EC 1.1.1.76
   (S,S)-2,3-Butanediol + NAD+ <=> (S)-Acetoin + H+ + NADH  (cytosol)
   Genes: HMPREF9381_RS09300

Genes: HMPREF9381_RS07765, WP_002904263.1, HMPREF9381_RS02950, HMPREF9381_RS06600, HMPREF9381_RS06605, HMPREF9381_RS06610, HMPREF9381_RS06615, HMPREF9381_RS09300